Transport, extracellular in Enterococcus faecalis Merz192 (part 2 of 2)
Subsystem of AGORA2 Enterococcus faecalis Merz192, a genome-scale metabolic model of Enterococcus faecalis Merz192, version 2.01. It holds 177 reactions and 194 genes.

reaction | equation | compartment | EC | gene rule | PMID
GLYPROabc: Glycyl-L-proline transport via ABC system | ATP [cytosol] + Glycylproline [extracellular space] + H2O [cytosol] => ADP [cytosol] + Glycylproline [cytosol] + H+ [cytosol] + phosphate [cytosol] | several | - | (WU5_RS10255 or WU5_RS06380) or (WU5_RS06370 or WU5_RS10245) or (WU5_RS10250 or WU5_RS06385) or (WU5_RS08695 or WU5_RS10230 or WU5_RS17860 or WU5_RS08700 or WU5_RS11350 or WU5_RS04085 or WU5_RS06290 or WU5_RS13260 or WU5_RS06100 or WU5_RS07500 or WU5_RS11355 or WU5_RS06365 or WU5_RS09780 or WU5_RS14620) | -
GLYTYRabc: Glycyl-L-tyrosine transport via ABC system | ATP [cytosol] + Glycyl-L-tyrosine [extracellular space] + H2O [cytosol] => ADP [cytosol] + Glycyl-L-tyrosine [cytosol] + H+ [cytosol] + phosphate [cytosol] | several | - | (WU5_RS10255 or WU5_RS06380) or (WU5_RS06370 or WU5_RS10245) or (WU5_RS10250 or WU5_RS06385) or (WU5_RS10230 or WU5_RS08695 or WU5_RS17860 or WU5_RS13260 or WU5_RS06290 or WU5_RS11350 or WU5_RS04085 or WU5_RS08700 or WU5_RS09780 or WU5_RS14620 or WU5_RS06365 or WU5_RS07500 or WU5_RS11355 or WU5_RS06100) | -
GLYt2r: Glycine Reversible Transport via Proton Symport | Glycine [extracellular space] + H+ [extracellular space] <=> Glycine [cytosol] + H+ [cytosol] | several | - | 1169248.3.1081_7.peg | -
GUAt2: guanine transport in via proton symport | Guanine [extracellular space] + H+ [extracellular space] => Guanine [cytosol] + H+ [cytosol] | several | - | - | -
H2Ot: H2O Transport via Diffusion | H2O [extracellular space] <=> H2O [cytosol] | several | - | - | -
HEMEti: Heme transport via ABC system | ATP [cytosol] + H2O [cytosol] + Protoheme [extracellular space] => ADP [cytosol] + H+ [cytosol] + Protoheme [cytosol] + phosphate [cytosol] | several | 3.6.3.41 | - | -
HG2abc: Mercury (Hg+2) ABC transporter | ATP [cytosol] + H2O [cytosol] + Hg2+ [cytosol] => ADP [cytosol] + H+ [cytosol] + Hg2+ [extracellular space] + phosphate [cytosol] | several | - | WU5_RS10080 or WU5_RS09545 or WU5_RS07650 or WU5_RS13055 | -
HISt2r: L-histidine reversible transport via proton symport | H+ [extracellular space] + L-histidine [extracellular space] <=> H+ [cytosol] + L-histidine [cytosol] | several | - | - | -
HMPyrABC: Hydroxymethylpyrimidine transport via ABC | 4-Amino-5-hydroxymethyl-2-methylpyrimidine [extracellular space] + ATP [cytosol] + H2O [cytosol] => 4-Amino-5-hydroxymethyl-2-methylpyrimidine [cytosol] + ADP [cytosol] + H+ [cytosol] + phosphate [cytosol] | several | - | 1169248.3.2367_26.peg | -
HYXNt: Hypoxanthine Transport | Hypoxanthine [extracellular space] <=> Hypoxanthine [cytosol] | several | - | WU5_RS05670 or WU5_RS10910 | -
ILEt2r: L-isoleucine reversible transport via proton symport | H+ [extracellular space] + L-isoleucine [extracellular space] <=> H+ [cytosol] + L-isoleucine [cytosol] | several | - | WU5_RS04775 | -
ILEt4: Transport of L-Isoleucine  via Sodium Symport | L-isoleucine [extracellular space] + Sodium [extracellular space] => L-isoleucine [cytosol] + Sodium [cytosol] | several | - | 1169248.3.242_27.peg | -
LACTLt: Lactulose transport via proton symport | H+ [extracellular space] + Lactulose [extracellular space] <=> H+ [cytosol] + Lactulose [cytosol] | several | - | - | -
LACpts: Lactose transport via PEP:Pyr PTS | Lactose [extracellular space] + Phosphoenolpyruvate [cytosol] => Lactose 6-phosphate [cytosol] + Pyruvate [cytosol] | several | 2.8.3.1 | WU5_RS08335 or WU5_RS08330 or WU5_RS08335 | -
LEUt2r: L-leucine reversible transport via proton symport | H+ [extracellular space] + L-leucine [extracellular space] <=> H+ [cytosol] + L-leucine [cytosol] | several | - | WU5_RS04775 | -
LEUt4: Transport of L-Leucine via Sodium Symport | L-leucine [extracellular space] + Sodium [extracellular space] => L-leucine [cytosol] + Sodium [cytosol] | several | - | 1169248.3.242_27.peg | -
LYSt2r: L-lysine reversible transport via proton symport | H+ [extracellular space] + L-lysine [extracellular space] <=> H+ [cytosol] + L-lysine [cytosol] | several | - | 1169248.3.245_25.peg or 1169248.3.246_27.peg | -
L_LACt2r: L-Lactate Reversible Transport via Proton Symport | H+ [extracellular space] + L-lactate [extracellular space] <=> H+ [cytosol] + L-lactate [cytosol] | several | - | - | -
MALTHXabc: maltohexaose transport via ABC system | ATP [cytosol] + H2O [cytosol] + Maltohexaose [extracellular space] => ADP [cytosol] + H+ [cytosol] + Maltohexaose [cytosol] + phosphate [cytosol] | several | - | WU5_RS12785 or WU5_RS12780 or WU5_RS12790 | -
MALTTRabc: Maltotriose transport via ABC system | ATP [cytosol] + H2O [cytosol] + maltotriose [extracellular space] => ADP [cytosol] + H+ [cytosol] + maltotriose [cytosol] + phosphate [cytosol] | several | 3.6.3 | WU5_RS12785 and unknown gene and WU5_RS12780 and WU5_RS12790 | -
MALTabc: maltose transport via ABC system | ATP [cytosol] + H2O [cytosol] + Maltose [extracellular space] => ADP [cytosol] + H+ [cytosol] + Maltose [cytosol] + phosphate [cytosol] | several | 3.6.3.19 | (WU5_RS16180 and WU5_RS16175 and WU5_RS16170) or WU5_RS10385 or (WU5_RS12790 and WU5_RS12785 and WU5_RS12780) | -
MALTpts: maltose transport via PEP:Pyr PTS | Maltose [extracellular space] + Phosphoenolpyruvate [cytosol] => Maltose 6-phosphate [cytosol] + Pyruvate [cytosol] | several | - | (WU5_RS03930 or WU5_RS10480) and unknown gene and (WU5_RS03930 or WU5_RS10480) and WU5_RS09320 | -
MALt2r: L-malate reversible transport via proton symport | H+ [extracellular space] + L-malate [extracellular space] <=> H+ [cytosol] + L-malate [cytosol] | several | - | - | -
MANabc: mannose transport via ABC transporter | ATP [cytosol] + H2O [cytosol] + D-Mannose [extracellular space] => ADP [cytosol] + H+ [cytosol] + D-Mannose [cytosol] + phosphate [cytosol] | several | - | - | -
MANpts: D-mannose transport via PEP:Pyr PTS | D-Mannose [extracellular space] + Phosphoenolpyruvate [cytosol] => D-Mannose 6-phosphate [cytosol] + Pyruvate [cytosol] | several | - | (WU5_RS06045 or WU5_RS15150 or WU5_RS03900 or WU5_RS06885) or ((WU5_RS03890 or WU5_RS06065 or WU5_RS15165) and unknown gene and WU5_RS09320 and (WU5_RS08140 or WU5_RS15160 or WU5_RS18890 or WU5_RS03890 or WU5_RS03885 or WU5_RS06055) and (WU5_RS15155 or WU5_RS06050 or WU5_RS03895 or WU5_RS06880)) | -
METALAabc: L-methionyl-L-alanine transport via ABC system | ATP [cytosol] + H2O [cytosol] + L-methionyl-L-alanine [extracellular space] => ADP [cytosol] + H+ [cytosol] + L-methionyl-L-alanine [cytosol] + phosphate [cytosol] | several | - | (WU5_RS10255 or WU5_RS06380) or (WU5_RS06370 or WU5_RS10245) or (WU5_RS06385 or WU5_RS10250) or (WU5_RS08695 or WU5_RS10230 or WU5_RS17860 or WU5_RS08700 or WU5_RS04085 or WU5_RS11350 or WU5_RS13260 or WU5_RS06290 or WU5_RS06100 or WU5_RS07500 or WU5_RS11355 or WU5_RS06365 or WU5_RS14620 or WU5_RS09780) | -
METDabc: D-methionine transport via ABC system | ATP [cytosol] + H2O [cytosol] + D-Methionine [extracellular space] => ADP [cytosol] + H+ [cytosol] + D-Methionine [cytosol] + phosphate [cytosol] | several | - | (WU5_RS15790 or WU5_RS16955) and (WU5_RS15785 or WU5_RS16950 or WU5_RS06810) and unknown gene | -
METSOX1abc: L-methionine S-oxide transport via ABC system | ATP [cytosol] + H2O [cytosol] + L-Methionine Sulfoxide [extracellular space] => ADP [cytosol] + H+ [cytosol] + L-Methionine Sulfoxide [cytosol] + phosphate [cytosol] | several | - | (WU5_RS16955 or WU5_RS15790) and (WU5_RS15785 or WU5_RS16950 or WU5_RS06810) and unknown gene | -
METSOX2abc: L-methionine R-oxide transport via ABC system | ATP [cytosol] + H2O [cytosol] + L-methionine-R-sulfoxide [extracellular space] => ADP [cytosol] + H+ [cytosol] + L-methionine-R-sulfoxide [cytosol] + phosphate [cytosol] | several | - | unknown gene and (WU5_RS16955 or WU5_RS15790) and (WU5_RS16950 or WU5_RS06810 or WU5_RS15785) | -
METabc: L-methionine transport via ABC system | ATP [cytosol] + H2O [cytosol] + L-methionine [extracellular space] => ADP [cytosol] + H+ [cytosol] + L-methionine [cytosol] + phosphate [cytosol] | several | - | 1169248.3.1078_23.peg or 1169248.3.1910_25.peg or 1169248.3.1911_24.peg or 1169248.3.1912_23.peg or 1169248.3.1919_28.peg or 1169248.3.1920_27.peg or 1169248.3.1921_26.peg or 1169248.3.2143_25.peg or 1169248.3.2832_25.peg or 1169248.3.2834_23.peg | -
MK8t: Menaquinone Secretion/ Uptake (Menaquinone 8) | Menaquinone 8 [cytosol] <=> Menaquinone 8 [extracellular space] | several | - | - | -
MNLpts: mannitol transport via PEP:Pyr PTS | D-Mannitol [extracellular space] + Phosphoenolpyruvate [cytosol] => D-Mannitol 1-phosphate [cytosol] + Pyruvate [cytosol] | several | - | unknown gene and (WU5_RS07920 or WU5_RS07900) and (WU5_RS07925 or WU5_RS07910) and WU5_RS09320 and (WU5_RS07920 or WU5_RS07900) | -
MNabc: manganese transport via ABC system | ATP [cytosol] + H2O [cytosol] + Mn2+ [extracellular space] => ADP [cytosol] + H+ [cytosol] + Mn2+ [cytosol] + phosphate [cytosol] | several | 3.6.3.35 | (WU5_RS08715 or WU5_RS15760) and (WU5_RS08720 or WU5_RS15765) and (WU5_RS15755 or WU5_RS08710) and unknown gene | -
MNt2: manganese transport in via proton symport | H+ [extracellular space] + Mn2+ [extracellular space] => H+ [cytosol] + Mn2+ [cytosol] | several | - | WU5_RS11335 or WU5_RS14930 | -
MQN7te: Menaquinone 7 secretion | Menaquinone 7 [cytosol] => Menaquinone 7 [extracellular space] | several | - | - | -
MTHFTe: Transport of Thf, Extracellular | 5-Methyltetrahydrofolate [cytosol] => 5-Methyltetrahydrofolate [extracellular space] | several | - | - | -
NACabc: Nicotinic acid transport in via ABC transporter | ATP [cytosol] + H2O [cytosol] + Nicotinate [extracellular space] => ADP [cytosol] + H+ [cytosol] + Nicotinate [cytosol] + phosphate [cytosol] | several | - | 1169248.3.856.peg | -
NAt3_1: Sodium Proton Antiporter (H:Na Is 1:1) | H+ [extracellular space] + Sodium [cytosol] <=> H+ [cytosol] + Sodium [extracellular space] | several | - | (WU5_RS07640 or WU5_RS13575) or (unknown gene and (WU5_RS07640 or WU5_RS13575)) | -
NH4tb: Transport of Ammonium ion | Ammonium [extracellular space] <=> Ammonium [cytosol] | several | 3.2.1.18 | - | -
NMNP: NMN permease | NMN [extracellular space] => NMN [cytosol] | several | - | 1169248.3.667_8.peg | -
O2t5i: O2 transport in via diffusion | O2 [extracellular space] => O2 [cytosol] | several | - | - | -
PBt: Lead (Pb+2) ABC transporter | ATP [cytosol] + H2O [cytosol] + Lead [cytosol] => ADP [cytosol] + H+ [cytosol] + Lead [extracellular space] + phosphate [cytosol] | several | - | WU5_RS13055 or WU5_RS09545 or WU5_RS10080 or WU5_RS07650 | -
PIabc: phosphate transport via ABC system | ATP [cytosol] + H2O [cytosol] + phosphate [extracellular space] => ADP [cytosol] + H+ [cytosol] + 2 phosphate [cytosol] | several | 3.6.3.27 | (WU5_RS14470 or WU5_RS14195) and WU5_RS14460 and WU5_RS14465 and (WU5_RS14455 or WU5_RS14450) | -
PIt6b: Transport of Orthophosphate | H+ [extracellular space] + phosphate [extracellular space] <=> H+ [cytosol] + phosphate [cytosol] | several | 3.2.1.18 | WU5_RS16740 | -
PNTOabc: Pantothenate transport via ECF transporter | ATP [cytosol] + H2O [cytosol] + (R)-Pantothenate [extracellular space] => ADP [cytosol] + H+ [cytosol] + phosphate [cytosol] + (R)-Pantothenate [cytosol] | several | - | - | -
PPIt2e: Diphosphate export via proton symport | H+ [cytosol] + Diphosphate [cytosol] => H+ [extracellular space] + Diphosphate [extracellular space] | several | - | WU5_RS16740 | -
PROabc: L-proline transport via ABC system | ATP [cytosol] + H2O [cytosol] + L-proline [extracellular space] => ADP [cytosol] + H+ [cytosol] + phosphate [cytosol] + L-proline [cytosol] | several | - | WU5_RS09140 or WU5_RS09145 | -
PTRCabc: Putrescine-ABC transport | ATP [cytosol] + H2O [cytosol] + Putrescine [extracellular space] => ADP [cytosol] + H+ [cytosol] + phosphate [cytosol] + Putrescine [cytosol] | several | 3.6.3.31 | unknown gene and (WU5_RS12105 or WU5_RS17505) and unknown gene and (WU5_RS17490 or WU5_RS12110) and unknown gene and (WU5_RS12100 or WU5_RS17495) and (WU5_RS17500 or WU5_RS12095) | -
PYDAMabc: Pyridoxamine transport via ECF transporter | ATP [cytosol] + H2O [cytosol] + Pyridoxamine [extracellular space] => ADP [cytosol] + H+ [cytosol] + phosphate [cytosol] + Pyridoxamine [cytosol] | several | - | - | -
PYDXNabc: Pyridoxine transport via ECF transporter | ATP [cytosol] + H2O [cytosol] + Pyridoxine [extracellular space] => ADP [cytosol] + H+ [cytosol] + phosphate [cytosol] + Pyridoxine [cytosol] | several | - | - | -
PYDXabc: Pyridoxal transport via ECF transporter | ATP [cytosol] + H2O [cytosol] + Pyridoxal [extracellular space] => ADP [cytosol] + H+ [cytosol] + phosphate [cytosol] + Pyridoxal [cytosol] | several | - | - | -
Q8abc: Ubiquinone-8 uptake via ABC transporter | ATP [cytosol] + H2O [cytosol] + Ubiquinone-8 [extracellular space] => ADP [cytosol] + H+ [cytosol] + phosphate [cytosol] + Ubiquinone-8 [cytosol] | several | - | - | -
R406te: beta-glucuronidase reaction product export R406 | R406 [cytosol] => R406 [extracellular space] | several | - | - | -
R788t2: R788 (Fostamatinib) transport in via proton symport | H+ [extracellular space] + R788 (Fostamatinib) [extracellular space] => H+ [cytosol] + R788 (Fostamatinib) [cytosol] | several | - | - | -
RIBFLVt2: riboflavin transport in via proton symport | H+ [extracellular space] + Riboflavin [extracellular space] => H+ [cytosol] + Riboflavin [cytosol] | several | - | WU5_RS13415 | -
r1106: Postulated Transport Reaction | Riboflavin [extracellular space] <=> Riboflavin [cytosol] | several | - | 1169248.3.1348.peg | -
RIBFLVt3: Riboflavin Transport (ATP Dependent) | ATP [cytosol] + H2O [cytosol] + Riboflavin [extracellular space] => ADP [cytosol] + H+ [cytosol] + phosphate [cytosol] + Riboflavin [cytosol] | several | - | 1169248.3.1448.peg | -
SALCpts: salicin transport via PEP:Pyr PTS | Phosphoenolpyruvate [cytosol] + Salicin [extracellular space] => Pyruvate [cytosol] + Salicin 6-phosphate [cytosol] | several | - | (WU5_RS13725 or WU5_RS17260 or WU5_RS07520) and (WU5_RS07520 or WU5_RS17260 or WU5_RS13725) and WU5_RS09320 and unknown gene and (WU5_RS13725 or WU5_RS07520 or WU5_RS17260) | -
SBTpts: D sorbitol transport via PEPPyr PTS | Phosphoenolpyruvate [cytosol] + D-glucitol [extracellular space] => Pyruvate [cytosol] + D-Sorbitol 6-phosphate [cytosol] | several | - | WU5_RS03665 and WU5_RS03660 and WU5_RS09320 and unknown gene and WU5_RS03655 | -
SERt2r: L-serine reversible transport via proton symport | H+ [extracellular space] + L-serine [extracellular space] <=> H+ [cytosol] + L-serine [cytosol] | several | - | - | -
SO4t2: sulfate transport in via proton symport | H+ [extracellular space] + sulfate [extracellular space] <=> H+ [cytosol] + sulfate [cytosol] | several | - | WU5_RS05900 or WU5_RS10300 | -
SPMDabc: spermidine transport via ABC system | ATP [cytosol] + H2O [cytosol] + Spermidine [extracellular space] => ADP [cytosol] + H+ [cytosol] + phosphate [cytosol] + Spermidine [cytosol] | several | 3.6.3.31 | (WU5_RS17500 or WU5_RS12095) and unknown gene and (WU5_RS12100 or WU5_RS17495) and (WU5_RS17490 or WU5_RS12110) and unknown genes and (WU5_RS17505 or WU5_RS12105) | -
SUCCt2r: succinate transport via proton symport | H+ [extracellular space] + Succinate [extracellular space] <=> H+ [cytosol] + Succinate [cytosol] | several | - | - | -
SUCpts: sucrose transport via PEP:Pyr PTS | Phosphoenolpyruvate [cytosol] + Sucrose [extracellular space] => Pyruvate [cytosol] + Sucrose 6-phosphate [cytosol] | several | 2.7.1.69 | (WU5_RS08555 or WU5_RS13695 or WU5_RS16705) and WU5_RS09320 and (WU5_RS08555 or WU5_RS16705 or WU5_RS13695) and unknown gene | -
THFte: Tetrahydrofolate secretion | 5,6,7,8-Tetrahydrofolate [cytosol] => 5,6,7,8-Tetrahydrofolate [extracellular space] | several | - | - | -
THMabc: thiamine transport via ABC system | ATP [cytosol] + H2O [cytosol] + Thiamin [extracellular space] => ADP [cytosol] + H+ [cytosol] + phosphate [cytosol] + Thiamin [cytosol] | several | - | 1169248.3.2699.peg | -
THMt3: Thiamine Transport in via Proton Antiport | H+ [cytosol] + Thiamin [extracellular space] <=> H+ [extracellular space] + Thiamin [cytosol] | several | - | WU5_RS07120 | -
THRt2r: L-threonine reversible transport via proton symport | H+ [extracellular space] + L-threonine [extracellular space] <=> H+ [cytosol] + L-threonine [cytosol] | several | - | - | -
TMAOt2r: Trimethylamine N-oxide transport via proton symport, reversible | H+ [extracellular space] + Trimethylamine N-oxide [extracellular space] <=> H+ [cytosol] + Trimethylamine N-oxide [cytosol] | several | - | - | -
TMAt2r: Trimethylamine transport via proton symport, reversible | H+ [extracellular space] + trimethylamine [extracellular space] <=> H+ [cytosol] + trimethylamine [cytosol] | several | - | - | -
TREpts: trehalose transport via PEP:Pyr PTS | Phosphoenolpyruvate [cytosol] + Trehalose [extracellular space] => Pyruvate [cytosol] + alpha,alpha-Trehalose 6-phosphate [cytosol] | several | 2.7.1.69 | WU5_RS09320 and WU5_RS16130 and unknown gene and WU5_RS16130 | -
TRPt2r: L-tryptophan reversible transport via proton symport | H+ [extracellular space] + L-tryptophan [extracellular space] <=> H+ [cytosol] + L-tryptophan [cytosol] | several | - | - | -
TYMt2r: Tyramine transport in via proton symport reversible | H+ [extracellular space] + Tyramine [extracellular space] <=> H+ [cytosol] + Tyramine [cytosol] | several | - | - | -
TYRt2r: L-tyrosine reversible transport via proton symport | H+ [extracellular space] + L-tyrosine [extracellular space] <=> H+ [cytosol] + L-tyrosine [cytosol] | several | - | 1169248.3.562.peg | -
URAt2: uracil transport in via proton symport | H+ [extracellular space] + uracil [extracellular space] => H+ [cytosol] + uracil [cytosol] | several | - | WU5_RS07120 or WU5_RS14270 | -
VALt2r: L-valine reversible transport via proton symport | H+ [extracellular space] + L-valine [extracellular space] <=> H+ [cytosol] + L-valine [cytosol] | several | - | WU5_RS04775 | -
VALt4: L-Valine Transport in via Sodium Symport | Sodium [extracellular space] + L-valine [extracellular space] => Sodium [cytosol] + L-valine [cytosol] | several | - | 1169248.3.242_27.peg | -
XANt2: xanthine transport in via proton symport | H+ [extracellular space] + Xanthine [extracellular space] => H+ [cytosol] + Xanthine [cytosol] | several | - | 1169248.3.2025.peg | -
ZNabc: zinc transport via ABC system | ATP [cytosol] + H2O [cytosol] + Zinc [extracellular space] => ADP [cytosol] + H+ [cytosol] + phosphate [cytosol] + Zinc [cytosol] | several | 3.6.3.5 | (WU5_RS09660 or WU5_RS04060) and WU5_RS04065 and WU5_RS04055 | -
r1144: Major Facilitator (Mfs) Tcdb:2.A.18.6.3 | L-glutamate [extracellular space] + Sodium [extracellular space] => L-glutamate [cytosol] + Sodium [cytosol] | several | - | WU5_RS07810 | -
r2137: Major Facilitator(MFS) TCDB:2.A.1.14.6 | Chloride [extracellular space] <=> Chloride [cytosol] | several | - | - | -
t7ACZP: 7-Aminoclonazepam transport, reversible, hypothetical reaction | 7-Aminoclonazepam [extracellular space] <=> 7-Aminoclonazepam [cytosol] | several | - | - | -
tANZP: 7-Amino Nitrozepam transport, reversible, hypothetical reaction | 7-Amino Nitrozepam [extracellular space] <=> 7-Amino Nitrozepam [cytosol] | several | - | - | -
tCAP: Chloramphenicol transport, reversible, hypothetical reaction | Chloramphenicol [extracellular space] <=> Chloramphenicol [cytosol] | several | - | - | -
tCZP: Clonazepam transport, reversible, hypothetical reaction | Clonazepam [extracellular space] <=> Clonazepam [cytosol] | several | - | - | -
tNCAP: Nitrosochloramphenicol transport, reversible, hypothetical reaction | Nitrosochloramphenicol [extracellular space] <=> Nitrosochloramphenicol [cytosol] | several | - | - | -
tNZP: Nitrazepam transport, reversible, hypothetical reaction | Nitrazepam, Benzalin, Neozepam [extracellular space] <=> Nitrazepam, Benzalin, Neozepam [cytosol] | several | - | - | -
Cuabc: Copper transport via ABC system | ATP [cytosol] + Cu2+ [extracellular space] + H2O [cytosol] => ADP [cytosol] + Cu2+ [cytosol] + H+ [cytosol] + phosphate [cytosol] | several | 3.6.3.4 | WU5_RS09545 or WU5_RS10080 or WU5_RS07650 or WU5_RS13055 | -
Cut1: Copper export via ATPase | ATP [cytosol] + Cu2+ [cytosol] + H2O [cytosol] => ADP [cytosol] + Cu2+ [extracellular space] + H+ [cytosol] + phosphate [cytosol] | several | 3.6.3, 3.6.3.4 | WU5_RS13055 or WU5_RS07650 or WU5_RS09545 or WU5_RS10080 | -
Kt1r: potassium transport via uniport reversible (facilitated diffusion) | potassium [extracellular space] <=> potassium [cytosol] | several | - | - | -
Kt3: potassium proton antiporter irreversible | H+ [extracellular space] + potassium [cytosol] => H+ [cytosol] + potassium [extracellular space] | several | - | WU5_RS07635 or WU5_RS05200 | -
NH4t4: ammonium transport out via K+ antiport | potassium [cytosol] + Ammonium [extracellular space] => potassium [extracellular space] + Ammonium [cytosol] | several | - | WU5_RS08545 | -
MG2abc: magnesium transport via ABC system | ATP [cytosol] + H2O [cytosol] + magnesium [extracellular space] => ADP [cytosol] + H+ [cytosol] + magnesium [cytosol] + phosphate [cytosol] | several | 3.6.3.2 | - | -
MGt5: magnesium transport in/out via permease (no H+) | magnesium [cytosol] <=> magnesium [extracellular space] | several | - | WU5_RS10640 | -
RIBABCte: D-ribose transport out via ABC system | ATP [cytosol] + H2O [cytosol] + D-ribose [cytosol] => ADP [cytosol] + H+ [cytosol] + phosphate [cytosol] + D-ribose [extracellular space] | several | - | unknown genes and WU5_RS05695 and unknown gene | -
RIBabc: D-ribose transport via ABC system | ATP [cytosol] + H2O [cytosol] + D-ribose [extracellular space] => ADP [cytosol] + H+ [cytosol] + phosphate [cytosol] + D-ribose [cytosol] | several | 3.6.3.17 | unknown genes and WU5_RS05695 and unknown gene) or WU5_RS05690 | -